Reactions with no subsystem in Apilactobacillus kunkeei (part 2 of 2)
Subsystem of Lactobacillus kunkeei strain LMbo (Tjmoutinho/Lactobacillus), a genome-scale metabolic model of Apilactobacillus kunkeei. It holds 247 reactions and 168 genes.

reaction | equation | compartment | EC | gene rule | PMID
4-methyl-3-oxo-hexanoyl-ACP:NADP+ oxidoreductase | NADPH + H+ + 4-methyl-3-oxo-hexanoyl-ACP -> NADP + 4-methyl-3-hydroxy-hexanoyl-ACP | cytosol | 1.1.1.0 | - | -
4-methyl-3-hydroxy-hexanoyl-ACP hydro-lyase | 4-methyl-3-hydroxy-hexanoyl-ACP -> H2O + 4-methyl-trans-hex-2-enoyl-ACP | cytosol | 4.2.1.0 | - | -
4-methyl-trans-hex-2-enoyl-ACP:NAD+ oxidoreductase (A-specific) | NADH + H+ + 4-methyl-trans-hex-2-enoyl-ACP -> NAD + 4-methyl-hexanoyl-ACP | cytosol | 1.3.1.0 | 148814_._13_._peg_._1163 | -
4-methyl-hexanoyl-ACP:malonyl-[acyl-carrier-protein] C-acyltransferase (decarboxylating) | Malonyl-acyl-carrierprotein- + 4-methyl-hexanoyl-ACP -> CO2 + ACP + 6-methyl-3-oxo-octanoyl-ACP | cytosol | 2.3.1.0 | 148814_._13_._peg_._1160 and 148814_._13_._peg_._1172 | -
6-methyl-3-oxo-octanoyl-ACP:NADP+ oxidoreductase | NADPH + H+ + 6-methyl-3-oxo-octanoyl-ACP -> NADP + 6-methyl-3-hydroxy-octanoyl-ACP | cytosol | 1.1.1.0 | - | -
6-methyl-3-hydroxy-octanoyl-ACP hydro-lyase | 6-methyl-3-hydroxy-octanoyl-ACP -> H2O + 6-methyl-trans-oct-2-enoyl-ACP | cytosol | 4.2.1.0 | - | -
6-methyl-trans-oct-2-enoyl-ACP:NAD+ oxidoreductase (A-specific) | NADH + H+ + 6-methyl-trans-oct-2-enoyl-ACP -> NAD + 6-methyl-octanoyl-ACP | cytosol | 1.3.1.0 | 148814_._13_._peg_._1163 | -
6-methyl-octanoyl-ACP:malonyl-[acyl-carrier-protein] C-acyltransferase (decarboxylating) | Malonyl-acyl-carrierprotein- + 6-methyl-octanoyl-ACP -> CO2 + ACP + 8-methyl-3-oxo-decanoyl-ACP | cytosol | 2.3.1.0 | 148814_._13_._peg_._1160 and 148814_._13_._peg_._1172 | -
8-methyl-3-oxo-decanoyl-ACP:NADP+ oxidoreductase | NADPH + H+ + 8-methyl-3-oxo-decanoyl-ACP -> NADP + 8-methyl-3-hydroxy-decanoyl-ACP | cytosol | 1.1.1.0 | - | -
8-methyl-3-hydroxy-decanoyl-ACP hydro-lyase | 8-methyl-3-hydroxy-decanoyl-ACP -> H2O + 8-methyl-trans-dec-2-enoyl-ACP | cytosol | 4.2.1.0 | - | -
8-methyl-trans-dec-2-enoyl-ACP:NAD+ oxidoreductase (A-specific) | NADH + H+ + 8-methyl-trans-dec-2-enoyl-ACP -> NAD + 8-methyl-decanoyl-ACP | cytosol | 1.3.1.0 | 148814_._13_._peg_._1163 | -
8-methyl-decanoyl-ACP:malonyl-[acyl-carrier-protein] C-acyltransferase (decarboxylating) | Malonyl-acyl-carrierprotein- + 8-methyl-decanoyl-ACP -> CO2 + ACP + 10-methyl-3-oxo-dodecanoyl-ACP | cytosol | 2.3.1.0 | 148814_._13_._peg_._1160 and 148814_._13_._peg_._1172 | -
10-methyl-3-oxo-dodecanoyl-ACP:NADP+ oxidoreductase | NADPH + H+ + 10-methyl-3-oxo-dodecanoyl-ACP -> NADP + 10-methyl-3-hydroxy-dodecanoyl-ACP | cytosol | 1.1.1.0 | - | -
10-methyl-3-hydroxy-dodecanoyl-ACP hydro-lyase | 10-methyl-3-hydroxy-dodecanoyl-ACP -> H2O + 10-methyl-trans-dodec-2-enoyl-ACP | cytosol | 4.2.1.0 | - | -
10-methyl-trans-dodec-2-enoyl-ACP:NAD+ oxidoreductase (A-specific) | NADH + H+ + 10-methyl-trans-dodec-2-enoyl-ACP -> NAD + 10-methyl-dodecanoyl-ACP | cytosol | 1.3.1.0 | 148814_._13_._peg_._1163 | -
10-methyl-dodecanoyl-ACP:malonyl-[acyl-carrier-protein] C-acyltransferase (decarboxylating) | Malonyl-acyl-carrierprotein- + 10-methyl-dodecanoyl-ACP -> CO2 + ACP + 12-methyl-3-oxo-tetra-decanoyl-ACP | cytosol | 2.3.1.0 | 148814_._13_._peg_._1160 and 148814_._13_._peg_._1172 | -
12-methyl-3-oxo-tetra-decanoyl-ACP:NADP+ oxidoreductase | NADPH + H+ + 12-methyl-3-oxo-tetra-decanoyl-ACP -> NADP + 12-methyl-3-hydroxy-tetra-decanoyl-ACP | cytosol | 1.1.1.0 | - | -
12-methyl-3-hydroxy-tetra-decanoyl-ACP hydro-lyase | 12-methyl-3-hydroxy-tetra-decanoyl-ACP -> H2O + 12-methyl-trans-tetra-dec-2-enoyl-ACP | cytosol | 4.2.1.0 | - | -
12-methyl-trans-tetra-dec-2-enoyl-ACP:NAD+ oxidoreductase (A-specific) | NADH + H+ + 12-methyl-trans-tetra-dec-2-enoyl-ACP -> NAD + 12-methyl-tetra-decanoyl-ACP | cytosol | 1.3.1.0 | 148814_._13_._peg_._1163 | -
12-methyl-tetra-decanoyl-ACP:malonyl-[acyl-carrier-protein] C-acyltransferase (decarboxylating) | Malonyl-acyl-carrierprotein- + 12-methyl-tetra-decanoyl-ACP -> CO2 + ACP + 14-methyl-3-oxo-hexa-decanoyl-ACP | cytosol | 2.3.1.0 | 148814_._13_._peg_._1160 and 148814_._13_._peg_._1172 | -
14-methyl-3-oxo-hexa-decanoyl-ACP:NADP+ oxidoreductase | NADPH + H+ + 14-methyl-3-oxo-hexa-decanoyl-ACP -> NADP + 14-methyl-3-hydroxy-hexa-decanoyl-ACP | cytosol | 1.1.1.0 | - | -
14-methyl-3-hydroxy-hexa-decanoyl-ACP hydro-lyase | 14-methyl-3-hydroxy-hexa-decanoyl-ACP -> H2O + 14-methyl-trans-hexa-dec-2-enoyl-ACP | cytosol | 4.2.1.0 | - | -
14-methyl-trans-hexa-dec-2-enoyl-ACP:NAD+ oxidoreductase (A-specific) | NADH + H+ + 14-methyl-trans-hexa-dec-2-enoyl-ACP -> NAD + 14-methyl-hexa-decanoyl-ACP | cytosol | 1.3.1.0 | 148814_._13_._peg_._1163 | -
DNA replication | -> DNA replication | cytosol | - | 148814_._13_._peg_._1 and 148814_._13_._peg_._12 and 148814_._13_._peg_._2 and 148814_._13_._peg_._382 and 148814_._13_._peg_._388 and 148814_._13_._peg_._6 and 148814_._13_._peg_._622 and 148814_._13_._peg_._640 and 148814_._13_._peg_._641 and 148814_._13_._peg_._698 and 148814_._13_._peg_._7 and 148814_._13_._peg_._713 and 148814_._13_._peg_._755 and 148814_._13_._peg_._768 and 148814_._13_._peg_._777 and 148814_._13_._peg_._778 and 148814_._13_._peg_._783 and 148814_._13_._peg_._867 and 148814_._13_._peg_._966 | -
ATP:D-ribose-5-phosphate 1-phosphotransferase | ATP + H+ + ribose-5-phosphate <-> ADP + Ribose 1,5-bisphosphate | cytosol | 2.7.1.18 | 148814_._13_._peg_._488 | -
isohexadecanoyl-phosphatidate cytidylyltransferase | CTP + 1,2-diisohexadecanoyl-sn-glycerol 3-phosphate <-> PPi + H+ + CDP-1,2-diisohexadecanoylglycerol | cytosol | 2.7.7.41 | 148814_._13_._peg_._834 | -
rxn03463 | CMP-N-acetylneuraminate + GT1a <-> CMP + H+ + GQ1 | cytosol | 2.4.99.8 | 148814_._13_._peg_._719 | -
ATP:nucleoside-phosphate phosphotransferase | ATP + Nucleoside phosphate <-> ADP + NDP | cytosol | 2.7.4.4 | 148814_._13_._peg_._716 | -
CDP-diacylglycerol synthetase (n-C14:1) | CTP + 1,2-ditetradec-7-enoyl-sn-glycerol 3-phosphate <-> PPi + H+ + CDP-1,2-ditetradec-7-enoylglycerol | cytosol | 2.7.7.41 | 148814_._13_._peg_._834 | -
rxn03185 | CMP-N-acetylneuraminate + GD1a <-> CMP + H+ + GT1b | cytosol | 2.4.99.8 | 148814_._13_._peg_._719 | -
rxn02687 | NAD + (R)-Mandelate <-> NADH + H+ + Benzoylformate | cytosol | 1.1.1.379, 1.2.1.- | 148814_._13_._peg_._1095 | -
ATP:sedoheptulose 1-phosphotransferase | ATP + Volemulose <-> ADP + Sedoheptulose 1-phosphate | cytosol | 2.7.1.3 | 148814_._13_._peg_._1042 | -
reduced-riboflavin:NAD+ oxidoreductase | NADH + 2 H+ + Riboflavin <-> NAD + Reduced riboflavin | cytosol | 1.5.1.30, 1.5.1.41 | 148814_._13_._peg_._722 | -
2-Acetolactate carboxy-lyase | H+ + ALCTT -> CO2 + ACTN | cytosol | 4.1.1.5 | 148814_._13_._peg_._1252 | -
NAD kinase (dTTP) | NAD + TTP <-> NADP + H+ + dTDP | cytosol | 2.7.1.23 | 148814_._13_._peg_._917 | -
methionyl aminopeptidase | H2O + gly-pro-L -> Glycine + L-Proline | cytosol | - | 148814_._13_._peg_._1136 | -
isotetradecanoyl-phosphatidate cytidylyltransferase | CTP + 1,2-diisotetradecanoyl-sn-glycerol 3-phosphate <-> PPi + H+ + CDP-1,2-diisotetradecanoylglycerol | cytosol | 2.7.7.41 | 148814_._13_._peg_._834 | -
lactate oxidation | L-Lactate + Ubiquinone-8 -> Pyruvate + Ubiquinol-8 | cytosol | 1.1.2.3 | 148814_._13_._peg_._332 or 148814_._13_._peg_._599 | -
2-Acetolactate pyruvate-lyase (carboxylating) | TPP + ALCTT <-> Pyruvate + 2-Hydroxyethyl-ThPP | cytosol | 2.2.1.6 | 148814_._13_._peg_._1267 | -
Biuret amidohydrolase | H2O + H+ + Biuret <-> CO2 + NH3 + Urea | cytosol | 3.5.1.84 | 148814_._13_._peg_._880 | -
14-methyl-trans-pentadec-2-enoyl-ACP:NAD+ oxidoreductase (A-specific) | NADH + H+ + 14-methyl-trans-pentadec-2-enoyl-ACP -> NAD + 14-methyl-pentadecanoyl-ACP | cytosol | 1.3.1.0 | 148814_._13_._peg_._1163 | -
Undecaprenyl-diphospho-N-acetylmuramoyl-(N-acetylglucosamine)- | ATP + NH3 + Undecaprenyl-diphospho-N-acetylmuramoyl-(N-acetylglucosamine)-L-alanyl-D-glutamyl-L-lysyl-D-alanyl-D-alanine -> ADP + Phosphate + H+ + Undecaprenyl-diphospho-N-acetylmuramoyl-(N-acetylglucosamine)-L-alanyl-D-glutaminyl-L-lysyl-D-alanyl-D-alanine | cytosol | 6.3.1.2 | 148814_._13_._peg_._730 | -
10-methyl-trans-undec-2-enoyl-ACP:NAD+ oxidoreductase (A-specific) | NADH + H+ + 10-methyl-trans-undec-2-enoyl-ACP -> NAD + 10-methyl-undecanoyl-ACP | cytosol | 1.3.1.0 | 148814_._13_._peg_._1163 | -
10-methyl-undecanoyl-ACP:malonyl-[acyl-carrier-protein] C-acyltransferase (decarboxylating) | Malonyl-acyl-carrierprotein- + 10-methyl-undecanoyl-ACP -> CO2 + ACP + 12-methyl-3-oxo-tridecanoyl-ACP | cytosol | 2.3.1.0 | 148814_._13_._peg_._1160 and 148814_._13_._peg_._1172 | -
6-methyl-trans-hept-2-enoyl-ACP:NAD+ oxidoreductase (A-specific) | NADH + H+ + 6-methyl-trans-hept-2-enoyl-ACP -> NAD + 6-methyl-heptanoyl-ACP | cytosol | 1.3.1.0 | 148814_._13_._peg_._1163 | -
6-methyl-heptanoyl-ACP:malonyl-[acyl-carrier-protein] C-acyltransferase (decarboxylating) | Malonyl-acyl-carrierprotein- + 6-methyl-heptanoyl-ACP -> CO2 + ACP + 8-methyl-3-oxo-nonanoyl-ACP | cytosol | 2.3.1.0 | 148814_._13_._peg_._1160 and 148814_._13_._peg_._1172 | -
guanylate kinase (GMP:dATP) | H+ + dATP + GMP <-> GDP + dADP | cytosol | - | 148814_._13_._peg_._716 | -
rxn03282 | NAD + 5beta-Cholestane-3alpha,7alpha,26-triol <-> NADH + H+ + 3alpha,7alpha-Dihydroxy-5beta-cholestan-26-al | cytosol | 1.1.1.1 | 148814_._13_._peg_._1036 or 148814_._13_._peg_._1344 or 148814_._13_._peg_._187 | -
RNA transcription | -> RNA transcription | cytosol | - | 148814_._13_._peg_._1010 and 148814_._13_._peg_._1011 and 148814_._13_._peg_._1408 and 148814_._13_._peg_._47 and 148814_._13_._peg_._48 and 148814_._13_._peg_._699 and 148814_._13_._peg_._789 and 148814_._13_._peg_._829 and 148814_._13_._peg_._978 | -
N-Methylhexanamide amidohydrolase | H2O + N-Methylhexanamide <-> Methanamine + Hexanoate | cytosol | 3.5.1.39 | 148814_._13_._peg_._540 | -
CDP-diacylglycerol synthetase (n-C12:0) | CTP + 1,2-didodecanoyl-sn-glycerol 3-phosphate <-> PPi + H+ + CDP-1,2-didodecanoylglycerol | cytosol | 2.7.7.41 | 148814_._13_._peg_._834 | -
alpha-D-Hexose 1-phosphate 1,6-phosphomutase | alpha-D-Hexose 1-phosphate <-> alpha-D-Hexose 6-phosphate | cytosol | 5.4.2.2 | 148814_._13_._peg_._70 | -
Acetyl-CoA:maltose O-acetyltransferase | Acetyl-CoA + Maltose -> CoA + Acetyl-maltose | cytosol | 2.3.1.79 | 148814_._13_._peg_._1139 | -
aminopeptidase | H2O + Ala-Leu -> L-Alanine + L-Leucine | cytosol | 3.4.13.18 | 148814_._13_._peg_._1136 | -
isotetradecanoyl-lipoteichoic acid synthesis (n=24), linked, unsubstituted | 24 CDPglycerol + Diglucosyl-1,2 diisotetradecanoylglycerol <-> 24 CMP + 24 H+ + Isotetradecanoyllipoteichoic acid (n=24), linked, unsubstituted | cytosol | 2.7.8.12 | 148814_._13_._peg_._802 | -
isotetradecanoyl-lipoteichoic acid synthesis (n=24), linked, glucose substituted | 24 UDP-glucose + Isotetradecanoyllipoteichoic acid (n=24), linked, unsubstituted <-> 24 UDP + Isotetradecanoyllipoteichoic acid (n=24), linked, glucose substituted | cytosol | 2.4.1.52 | 148814_._13_._peg_._1215 or 148814_._13_._peg_._252 or 148814_._13_._peg_._253 | -
Secondary_alcohol:NAD+ oxidoreductase | NAD + Secondary alcohol <-> NADH + H+ + Ketone | cytosol | 1.1.1.1 | 148814_._13_._peg_._1036 or 148814_._13_._peg_._1344 or 148814_._13_._peg_._187 | -
Protein biosynthesis | -> Protein biosynthesis | cytosol | - | (148814_._13_._peg_._369 or 148814_._13_._peg_._739) and 148814_._13_._peg_._1000 and 148814_._13_._peg_._1001 and 148814_._13_._peg_._1002 and 148814_._13_._peg_._1003 and 148814_._13_._peg_._1004 and 148814_._13_._peg_._1005 and 148814_._13_._peg_._1007 and 148814_._13_._peg_._1008 and 148814_._13_._peg_._1014 and 148814_._13_._peg_._11 and 148814_._13_._peg_._13 and 148814_._13_._peg_._1409 and 148814_._13_._peg_._15 and 148814_._13_._peg_._299 and 148814_._13_._peg_._302 and 148814_._13_._peg_._308 and 148814_._13_._peg_._324 and 148814_._13_._peg_._339 and 148814_._13_._peg_._344 and 148814_._13_._peg_._363 and 148814_._13_._peg_._364 and 148814_._13_._peg_._373 and 148814_._13_._peg_._374 and 148814_._13_._peg_._453 and 148814_._13_._peg_._520 and 148814_._13_._peg_._526 and 148814_._13_._peg_._551 and 148814_._13_._peg_._584 and 148814_._13_._peg_._601 and 148814_._13_._peg_._623 and 148814_._13_._peg_._625 and 148814_._13_._peg_._626 and 148814_._13_._peg_._636 and 148814_._13_._peg_._687 and 148814_._13_._peg_._691 and 148814_._13_._peg_._705 and 148814_._13_._peg_._712 and 148814_._13_._peg_._726 and 148814_._13_._peg_._728 and 148814_._13_._peg_._745 and 148814_._13_._peg_._746 and 148814_._13_._peg_._791 and 148814_._13_._peg_._792 and 148814_._13_._peg_._799 and 148814_._13_._peg_._806 and 148814_._13_._peg_._807 and 148814_._13_._peg_._840 and 148814_._13_._peg_._865 and 148814_._13_._peg_._866 and 148814_._13_._peg_._898 and 148814_._13_._peg_._961 and 148814_._13_._peg_._962 and 148814_._13_._peg_._963 and 148814_._13_._peg_._971 and 148814_._13_._peg_._972 and 148814_._13_._peg_._977 and 148814_._13_._peg_._979 and 148814_._13_._peg_._980 and 148814_._13_._peg_._981 and 148814_._13_._peg_._985 and 148814_._13_._peg_._986 and 148814_._13_._peg_._987 and 148814_._13_._peg_._988 and 148814_._13_._peg_._989 and 148814_._13_._peg_._990 and 148814_._13_._peg_._991 and 148814_._13_._peg_._992 and 148814_._13_._peg_._993 and 148814_._13_._peg_._994 and 148814_._13_._peg_._995 and 148814_._13_._peg_._996 and 148814_._13_._peg_._997 and 148814_._13_._peg_._998 and 148814_._13_._peg_._999 | -
CDP-diacylglycerol synthetase (n-C16:1) | CTP + 1,2-dihexadec-9-enoyl-sn-glycerol 3-phosphate <-> PPi + H+ + CDP-1,2-dihexadec-9-enoylglycerol | cytosol | 2.7.7.41 | 148814_._13_._peg_._834 | -
anteisopentadecanoyl-phosphatidate cytidylyltransferase | CTP + 1,2-dianteisopentadecanoyl-sn-glycerol 3-phosphate <-> PPi + H+ + CDP-1,2-dianteisopentadecanoylglycerol | cytosol | 2.7.7.41 | 148814_._13_._peg_._834 | -
UDPglucosamine 4-epimerase | UDP-glucosamine <-> UDP-galactosamine | cytosol | 5.1.3.16 | 148814_._13_._peg_._1159 | -
ATP:erythritol 4-phosphotransferase | ATP + Phycite <-> ADP + D-Erythritol 4-phosphate | cytosol | 2.7.1.27 | 148814_._13_._peg_._684 | -
3-Oxooctodecanoyl-ACP:malonyl-[acyl-carrier-protein] C-acyltransferase (decarboxylating) | hexadecanoyl-acp + Malonyl-acyl-carrierprotein- -> CO2 + ACP + 3-Oxooctodecanoyl-ACP | cytosol | 2.3.1.0 | 148814_._13_._peg_._1160 and 148814_._13_._peg_._1172 | -
rxn04132 | H2O + 5-Hydroxyisourate -> CO2 + H+ + (R)-Allantoin | cytosol | - | - | -
anteisopentadecanoyl-lipoteichoic acid synthesis (n=24), linked, unsubstituted | 24 CDPglycerol + Diglucosyl-1,2 dianteisopentadecanoylglycerol <-> 24 CMP + 24 H+ + Anteisopentadecanoyllipoteichoic acid (n=24), linked, unsubstituted | cytosol | 2.7.8.12 | 148814_._13_._peg_._802 | -
anteisopentadecanoyl-lipoteichoic acid synthesis (n=24), linked, glucose substituted | 24 UDP-glucose + Anteisopentadecanoyllipoteichoic acid (n=24), linked, unsubstituted <-> 24 UDP + Anteisopentadecanoyllipoteichoic acid (n=24), linked, glucose substituted | cytosol | 2.4.1.52 | 148814_._13_._peg_._1215 or 148814_._13_._peg_._252 or 148814_._13_._peg_._253 | -
ATP:protein-L-histidine N(pi)-phosphotransferase | ATP + Protein histidine <-> ADP + H+ + Protein N-pros-phosphohistidine | cytosol | 2.7.13.1 | 148814_._13_._peg_._572 | -
CDP-diacylglycerol synthetase (n-C18:1) | CTP + 1,2-dioctadec-11-enoyl-sn-glycerol 3-phosphate <-> PPi + H+ + CDP-1,2-dioctadec-11-enoylglycerol | cytosol | 2.7.7.41 | 148814_._13_._peg_._834 | -
rxn06750 | CMP-N-acetylneuraminate + GM2 <-> CMP + H+ + GD2 | cytosol | 2.4.99.8 | 148814_._13_._peg_._719 | -
CDP-diacylglycerol synthetase (n-C16:0) | CTP + 1,2-dihexadecanoyl-sn-glycerol 3-phosphate <-> PPi + H+ + CDP-1,2-dihexadecanoylglycerol | cytosol | 2.7.7.41 | 148814_._13_._peg_._834 | -
4-methyl-trans-pent-2-enoyl-ACP:NAD+ oxidoreductase (A-specific) | NADH + H+ + 4-methyl-trans-pent-2-enoyl-ACP -> NAD + 4-methyl-pentanoyl-ACP | cytosol | 1.3.1.0 | 148814_._13_._peg_._1163 | -
4-methyl-pentanoyl-ACP:malonyl-[acyl-carrier-protein] C-acyltransferase (decarboxylating) | Malonyl-acyl-carrierprotein- + 4-methyl-pentanoyl-ACP -> CO2 + ACP + 6-methyl-3-oxo-heptanoyl-ACP | cytosol | 2.3.1.0 | 148814_._13_._peg_._1160 and 148814_._13_._peg_._1172 | -
12-methyl-trans-tridec-2-enoyl-ACP:NAD+ oxidoreductase (A-specific) | NADH + H+ + 12-methyl-trans-tridec-2-enoyl-ACP -> NAD + 12-methyl-tridecanoyl-ACP | cytosol | 1.3.1.0 | 148814_._13_._peg_._1163 | -
12-methyl-tridecanoyl-ACP:malonyl-[acyl-carrier-protein] C-acyltransferase (decarboxylating) | Malonyl-acyl-carrierprotein- + 12-methyl-tridecanoyl-ACP -> CO2 + ACP + 14-methyl-3-oxo-pentadecanoyl-ACP | cytosol | 2.3.1.0 | 148814_._13_._peg_._1160 and 148814_._13_._peg_._1172 | -
[Protein]-L-serine epimerase | Protein serine <-> [Protein]-D-serine | cytosol | 5.1.1.16 | 148814_._13_._peg_._560 | -
ADP:D-ribose-5-phosphate adenylyltransferase | ADP + ribose-5-phosphate <-> Phosphate + ADPribose | cytosol | 2.7.7.35 | 148814_._13_._peg_._935 | -
isopentadecanoyl-lipoteichoic acid synthesis (n=24), linked, unsubstituted | 24 CDPglycerol + Diglucosyl-1,2 diisopentadecanoylglycerol <-> 24 CMP + 24 H+ + Isopentadecanoyllipoteichoic acid (n=24), linked, unsubstituted | cytosol | 2.7.8.12 | 148814_._13_._peg_._802 | -
isopentadecanoyl-lipoteichoic acid synthesis (n=24), linked, glucose substituted | 24 UDP-glucose + Isopentadecanoyllipoteichoic acid (n=24), linked, unsubstituted <-> 24 UDP + Isopentadecanoyllipoteichoic acid (n=24), linked, glucose substituted | cytosol | 2.4.1.52 | 148814_._13_._peg_._1215 or 148814_._13_._peg_._252 or 148814_._13_._peg_._253 | -
CMP-N-acetylneuraminate:alpha-N-acetylneuraminyl-2,3-beta-D-galactoside alpha-2,8-N-acetylneuraminyltransferase | CMP-N-acetylneuraminate + alpha-N-Acetylneuraminyl-2,3-beta-D-galactosyl-R <-> CMP + H+ + alpha-N-Acetylneuraminyl-2,8-alpha-N-acetylneuraminyl-2,3-beta-D- galactosyl-R | cytosol | 2.4.99.8 | 148814_._13_._peg_._719 | -
D-glucose-6-phosphate aldose-ketose-isomerase | D-glucose-6-phosphate <-> D-fructose-6-phosphate | cytosol | 5.3.1.9 | 148814_._13_._peg_._149 | -
ITP:D-fructose-6-phosphate 1-phosphotransferase | ITP + D-fructose-6-phosphate <-> H+ + IDP + D-fructose-1,6-bisphosphate | cytosol | 2.7.1.11 | 148814_._13_._peg_._1015 or 148814_._13_._peg_._589 | -
UTP:D-fructose-6-phosphate 1-phosphotransferase | UTP + D-fructose-6-phosphate <-> UDP + H+ + D-fructose-1,6-bisphosphate | cytosol | 2.7.1.11 | 148814_._13_._peg_._1015 or 148814_._13_._peg_._589 | -
CTP:D-fructose-6-phosphate 1-phosphotransferase | CTP + D-fructose-6-phosphate <-> H+ + CDP + D-fructose-1,6-bisphosphate | cytosol | 2.7.1.11 | 148814_._13_._peg_._1015 or 148814_._13_._peg_._589 | -
ATP:D-fructose 6-phosphotransferase | ATP + D-Fructose <-> ADP + H+ + D-fructose-6-phosphate | cytosol | 2.7.1.1, 2.7.1.4 | 148814_._13_._peg_._1363 or 148814_._13_._peg_._150 | -
Lysolecithin 2,3-acylmutase | 3-Lysolecithin <-> 2-Lysolecithin | cytosol | 5.4.1.1 | 148814_._13_._peg_._436 | -
isopentadecanoyl-phosphatidate cytidylyltransferase | CTP + 1,2-diisopentadecanoyl-sn-glycerol 3-phosphate <-> PPi + H+ + CDP-1,2-diisopentadecanoylglycerol | cytosol | 2.7.7.41 | 148814_._13_._peg_._834 | -
8-methyl-trans-non-2-enoyl-ACP:NAD+ oxidoreductase (A-specific) | NADH + H+ + 8-methyl-trans-non-2-enoyl-ACP -> NAD + 8-methyl-nonanoyl-ACP | cytosol | 1.3.1.0 | 148814_._13_._peg_._1163 | -
8-methyl-nonanoyl-ACP:malonyl-[acyl-carrier-protein] C-acyltransferase (decarboxylating) | Malonyl-acyl-carrierprotein- + 8-methyl-nonanoyl-ACP -> CO2 + ACP + 10-methyl-3-oxo-undecanoyl-ACP | cytosol | 2.3.1.0 | 148814_._13_._peg_._1160 and 148814_._13_._peg_._1172 | -
myristoyl-lipoteichoic acid synthesis (n=24), linked, unsubstituted | 24 CDPglycerol + Diglucosyl-1,2 dimyristoylglycerol <-> 24 CMP + 24 H+ + Myristoyllipoteichoic acid (n=24), linked, unsubstituted | cytosol | 2.7.8.12 | 148814_._13_._peg_._802 | -
myristoyl-lipoteichoic acid synthesis (n=24), linked, glucose substituted | 24 UDP-glucose + Myristoyllipoteichoic acid (n=24), linked, unsubstituted <-> 24 UDP + Myristoyllipoteichoic acid (n=24), linked, glucose substituted | cytosol | 2.4.1.52 | 148814_._13_._peg_._1215 or 148814_._13_._peg_._252 or 148814_._13_._peg_._253 | -
Undecaprenyl-diphospho-N-acetylmuramoyl-(N-acetylglucosamine)- | ATP + NH3 + Undecaprenyl-diphospho-N-acetylmuramoyl--N-acetylglucosamine-L-ala-D-glu-meso-2-6-diaminopimeloyl-D-ala-D-ala -> ADP + Phosphate + H+ + Undecaprenyl-diphospho-N-acetylmuramoyl-(N-acetylglucosamine)-L-alanyl-D-glutaminyl-meso-2,6-diaminopimeloyl-D-alanyl-D-alanine | cytosol | 6.3.1.2 | 148814_._13_._peg_._730 | -
CDP-glycerol:poly(glycerophosphate) glycerophosphotransferase | 45 CDPglycerol + N-Acetyl-beta-D-mannosaminyl-1,4-N-acetyl-D- glucosaminyldiphosphoundecaprenol <-> 45 CMP + 45 H+ + Prenol-45n teichoic acid | cytosol | 2.7.8.12 | 148814_._13_._peg_._802 | -
Poly(glycerol-phosphate) alpha-glucosyltransferase | 45 UDP-glucose + Prenol-45n teichoic acid <-> 45 UDP + Prenol-45n teichoic acid-glucose substituted | cytosol | 2.4.1.52 | 148814_._13_._peg_._1215 or 148814_._13_._peg_._252 or 148814_._13_._peg_._253 | -
D-alanine-poly(phosphoribitol) ligase | 45 ATP + 45 D-Alanine + Prenol-45n teichoic acid -> 45 PPi + 45 AMP + 90 H+ + Prenol-45n teichoic acid-alanine substituted | cytosol | 6.1.1.13 | - | -
adenylate kinase (Inorganic triphosphate) | AMP + Triphosphate <-> ADP + PPi | cytosol | - | 148814_._13_._peg_._983 | -
rxn04133 | H2O + 5-Hydroxyisourate -> CO2 + H+ + Allantoin | cytosol | - | - | -
palmitoyl-lipoteichoic acid synthesis (n=24), linked, unsubstituted | 24 CDPglycerol + Diglucosyl-1,2 dipalmitoylglycerol <-> 24 CMP + 24 H+ + Palmitoyllipoteichoic acid (n=24), linked, unsubstituted | cytosol | 2.7.8.12 | 148814_._13_._peg_._802 | -
palmitoyl-lipoteichoic acid synthesis (n=24), linked, glucose substituted | 24 UDP-glucose + Palmitoyllipoteichoic acid (n=24), linked, unsubstituted <-> 24 UDP + Palmitoyllipoteichoic acid (n=24), linked, glucose substituted | cytosol | 2.4.1.52 | 148814_._13_._peg_._1215 or 148814_._13_._peg_._252 or 148814_._13_._peg_._253 | -
hydrogen peroxide reductase (thioredoxin) | H2O2 + trdrd -> 2 H2O + trdox | cytosol | 1.11.1.- | Thioredoxin | -
trans-Octodec-2-enoyl-ACP:NAD+ oxidoreductase (A-specific) | NADH + H+ + trans-Octodec-2-enoyl-ACP -> NAD + Octodecanoyl-ACP | cytosol | 1.3.1.0 | 148814_._13_._peg_._1163 | -
rxn06759 | CMP-N-acetylneuraminate + GM1 <-> CMP + H+ + GD1b | cytosol | 2.4.99.8 | 148814_._13_._peg_._719 | -
CDP-diacylglycerol synthetase (n-C14:0) | CTP + 1,2-ditetradecanoyl-sn-glycerol 3-phosphate <-> PPi + H+ + CDP-1,2-ditetradecanoylglycerol | cytosol | 2.7.7.41 | 148814_._13_._peg_._834 | -
2-dehydropantoate formaldehyde-lyase (3-methyl-2-oxobutanoate-forming) | 2-Dehydropantoate <-> Formaldehyde + 3-Methyl-2-oxobutanoate | cytosol | 2.1.2.11, 4.1.2.12 | 148814_._13_._peg_._1278 | -
formaldehyde:NAD+ oxidoreductase (mycothiol-formylating) | NAD + Formaldehyde + Mycothiol <-> NADH + H+ + S-Formylmycothiol | cytosol | 1.2.1.-, 1.2.1.66 | 148814_._13_._peg_._1095 | -
Lysophospholipase L2 (2-acylglycerophosphoethanolamine, n-C18:0) | H+ + Glycerophosphoethanolamine + ocdca -> H2O + 2-Acyl-sn-glycero-3-phosphoethanolamine (n-C18:0) | cytosol | 3.1.1.5 | - | -
Phospholipase A1 (phosphatidylethanolamine, n-C18:0) (periplasm) | H+ + ocdca + 2-Acyl-sn-glycero-3-phosphoethanolamine (n-C18:0) -> H2O + phosphatidylethanolamine dioctadecanoyl | cytosol | 3.1.1.32 | - | -
TECA4S | H2O + 30 UDP-glucose + 30 UDP-N-acetyl-D-galactosamine -> 30 UDP + 30 H+ + 30 UMP + tcam | cytosol | - | - | -
trans-hexaprenyltranstransferase | Isopentenyldiphosphate + all-trans-Hexaprenyl diphosphate -> PPi + H+ + all-trans-Heptaprenyl diphosphate | cytosol | 2.5.1.-, 2.5.1.30 | - | -
rxn12008 | Isopentenyldiphosphate + all-trans-Heptaprenyl diphosphate -> PPi + H+ + Farnesylfarnesylgeraniol | cytosol | 2.5.1.- | - | -
2-octaprenyl-6-methoxyphenol hydroxylase | O2 + 2-Octaprenyl-6-methoxyphenol -> H2O + 2-Octaprenyl-6-methoxy-1,4-benzoquinone | cytosol | - | - | -
Lysophospholipase L1 (2-acylglycerophosphoglycerol, n-C18:0) (periplasm) | H+ + ocdca + Glycerophosphoglycerol -> H2O + 1-Acyl-sn-glycero-3-phosphoglycerol octadecanoyl | cytosol | 3.1.1.5 | - | -
Phospholipase A2 (phosphatidylglycerol, n-C18:0) (periplasm) | H+ + ocdca + 1-Acyl-sn-glycero-3-phosphoglycerol octadecanoyl -> H2O + Phosphatidylglycerol dioctadecanoyl | cytosol | 3.1.1.4 | - | -
stearoyl-cardiolipin synthase | 2 Phosphatidylglycerol dioctadecanoyl -> Glycerol + Stearoylcardiolipin (B. subtilis) | cytosol | - | - | -
cob(II)yrinic acid a,c-diamide reductase | NAD + H+ + 2 Cob(I)yrinate diamide -> NADH + 2 Cob(II)yrinate diamide | cytosol | - | - | -
Adenosine 3',5'-bisphosphate 3'-phosphohydrolase | H2O + Adenosine 3-5-bisphosphate -> Phosphate + AMP | cytosol | 3.1.3.7 | - | -
Maltodextrin glucosidase (dextrin) | 5 H2O + Dextrin -> 6 D-Glucose | cytosol | - | - | -
D-glucose aldose-ketose-isomerase | D-Glucose <-> D-Fructose | cytosol | 5.3.1.5 | 148814_._13_._peg_._149 | -
2-octaprenylphenol hydroxylase | O2 + 2 2-Octaprenylphenol -> 2 2-Octaprenyl-6-hydroxyphenol | cytosol | - | - | -
Methyltransferase | S-Adenosyl-L-methionine + Tetrahydropteroyltri-L-glutamate -> S-Adenosyl-homocysteine + H+ + 5-Methyltetrahydropteroyltri-L-glutamate | cytosol | 2.1.1.- | 148814_._13_._peg_._1389 | -
precorrin-6Y C5,15-methyltransferase (decarboxylating) | CO2 + 2 S-Adenosyl-homocysteine + H+ + Cobalt-precorrin 8 -> 2 S-Adenosyl-L-methionine + Cobalt-precorrin 6B | cytosol | 2.1.1.132 | - | -
S-adenosylmethione:2-demethylmenaquinone methyltransferase | S-Adenosyl-L-methionine + 2-Demethylmenaquinone 8 -> S-Adenosyl-homocysteine + H+ + Menaquinone 8 | cytosol | - | - | -
precorrin-5 C1-methyltransferase | S-Adenosyl-homocysteine + H+ + Acetaldehyde + Cobalt-precorrin 6 -> H2O + S-Adenosyl-L-methionine + Cobalt-precorrin 5 | cytosol | 2.1.1.- | - | -
S-adenosylmethione:2-demthylmenaquinone methyltransferase (menaquinone 7) | S-Adenosyl-homocysteine + H+ + Menaquinone 7 -> S-Adenosyl-L-methionine + 2dmmq7 | cytosol | - | - | -
1,4-dihydroxy-2-naphthoate octaprenyltransferase | NADH + CO2 + PPi + H+ + 2dmmq7 -> NAD + 1-4-Dihydroxy-2-naphthoate + all-trans-Heptaprenyl diphosphate | cytosol | - | - | -
Cobalt-precorrin-2 C(20)-methyltransferase | S-Adenosyl-homocysteine + Cobalt-precorrin 3 -> S-Adenosyl-L-methionine + 2 H+ + Cobalt-precorrin 2 | cytosol | 2.1.1.151 | - | -
L-Lactate dehydrogenase (menaquinone) | L-Lactate + Menaquinone 8 -> Pyruvate + Menaquinol 8 | cytosol | 1.1.2.3 | 148814_._13_._peg_._332 or 148814_._13_._peg_._599 | -
biotin-carboxyl-carrier-protein:carbon-dioxide ligase (ADP-forming) | ATP + H2CO3 + Holo-[carboxylase] <-> ADP + Phosphate + H+ + Carboxybiotin-carboxyl-carrier protein | cytosol | 6.3.4.14 | 148814_._13_._peg_._1166 and 148814_._13_._peg_._1168 and 148814_._13_._peg_._169 | -
Acetyl-CoA:carbon-dioxide ligase (ADP-forming) | Acetyl-CoA + Carboxybiotin-carboxyl-carrier protein -> Malonyl-CoA + Holo-[carboxylase] | cytosol | 6.4.1.2 | 148814_._13_._peg_._1164 and 148814_._13_._peg_._1165 | -